JX_bin_27_pep (JianfengLiu1/Biohydrogen_GEMs_iMeta): Butanoate metabolism
Organism: an organism or community that the file does not name
7 reactions and 3 genes.
The model file names no subsystems; reactions are grouped by the subsystem or pathway that their identifiers have in BiGG, VMH, KEGG or MetaCyc, so a group may be only a fragment of its pathway.

1. AAAN
   Acetaldehyde + Acetyl-CoA + H+ + Nicotinamide adenine dinucleotide - reduced ⇌ S-acetoin + Coenzyme A + Nicotinamide adenine dinucleotide  (cytosol)

2. ACTD_1
   Diacetyl + Nicotinamide adenine dinucleotide - reduced + H+ → R Acetoin + Nicotinamide adenine dinucleotide  (cytosol)
   Genes: JX_bin_27_GM001059

3. Alcohol dehydrogenase (butanol) NADP depnedent (ALCD4y), EC 1.1.1.-, 1.1.1.1, 1.1.1.188, 1.1.1.2, 1.1.1.21
   Butanol + Nicotinamide adenine dinucleotide phosphate → Butanal + H+ + Nicotinamide adenine dinucleotide phosphate - reduced  (cytosol)

4. 3-Hydroxybutanoyl-CoA:NADP+ oxidoreductase (HBCO_nadp), EC 1.1.1.157, 1.1.1.35
   Acetoacetyl-CoA + H+ + Nicotinamide adenine dinucleotide phosphate - reduced ⇌ (S)-3-Hydroxybutanoyl-CoA + Nicotinamide adenine dinucleotide phosphate  (cytosol)
   Genes: JX_bin_27_GM000909

5. HCO3 equilibration reaction (HCO3E), EC 4.2.1.1
   CO2 + H2O ⇌ H+ + Bicarbonate  (cytosol)
   Genes: none (spontaneous)

6. SAOR
   Diacetyl + Nicotinamide adenine dinucleotide - reduced + H+ → S-acetoin + Nicotinamide adenine dinucleotide  (cytosol)
   Genes: JX_bin_27_GM001059

7. T2ECR
   Crotonoyl-CoA + H+ + Nicotinamide adenine dinucleotide phosphate - reduced → Butanoyl-CoA + Nicotinamide adenine dinucleotide phosphate  (cytosol)
   Genes: JX_bin_27_GM000762

Genes: JX_bin_27_GM001059, JX_bin_27_GM000909, JX_bin_27_GM000762